Fatty acid activation (cytosolic) in Homo sapiens (part 4 of 4)
Subsystem of ecModel_batch (SysBioChalmers/EnzymeConstrained_humanModels), a genome-scale metabolic model of Homo sapiens. It holds 720 reactions and 7 genes.

548. (reversible) (No5) (HMR_0381_REVNo5)
   0.00023148 prot_Q9ULC5 [extracellular] + pmet_HMR_0381_REV [cytosol] => (11Z,14Z,17Z)-eicosatrienoic acid [cytosol] + ATP [cytosol] + CoA [cytosol]
   Genes: ACSL5

549. (No2) (HMR_0381No2)
   0.0095785 prot_O95573 [extracellular] + pmet_HMR_0381 [cytosol] => (11Z,14Z,17Z)-eicosatrienoyl-CoA [cytosol] + AMP [cytosol] + PPi [cytosol]
   Genes: ACSL3

550. (No3) (HMR_0381No3)
   0.0095785 prot_O14975 [extracellular] + pmet_HMR_0381 [cytosol] => (11Z,14Z,17Z)-eicosatrienoyl-CoA [cytosol] + AMP [cytosol] + PPi [cytosol]
   Genes: SLC27A2

551. (No4) (HMR_0381No4)
   0.0095785 prot_P33121 [extracellular] + pmet_HMR_0381 [cytosol] => (11Z,14Z,17Z)-eicosatrienoyl-CoA [cytosol] + AMP [cytosol] + PPi [cytosol]
   Genes: ACSL1

552. (No5) (HMR_0381No5)
   0.0095785 prot_Q9ULC5 [extracellular] + pmet_HMR_0381 [cytosol] => (11Z,14Z,17Z)-eicosatrienoyl-CoA [cytosol] + AMP [cytosol] + PPi [cytosol]
   Genes: ACSL5

553. (arm) (arm_HMR_0385)
   13,16,19-docosatrienoic acid + ATP + CoA => pmet_HMR_0385  (cytosol)
   Genes: ACSL4 or ACSL3 or SLC27A2 or ACSL1 or ACSL5

554. (No1) (HMR_0385No1)
   0.0095785 prot_O60488 [extracellular] + pmet_HMR_0385 [cytosol] => 13,16,19-docosatrienoyl-CoA [cytosol] + AMP [cytosol] + PPi [cytosol]
   Genes: ACSL4

555. (reversible) (arm) (arm_HMR_0385_REV)
   13,16,19-docosatrienoyl-CoA + AMP + PPi => pmet_HMR_0385_REV  (cytosol)
   Genes: ACSL4 or ACSL3 or SLC27A2 or ACSL1 or ACSL5

556. (reversible) (No1) (HMR_0385_REVNo1)
   0.00023148 prot_O60488 [extracellular] + pmet_HMR_0385_REV [cytosol] => 13,16,19-docosatrienoic acid [cytosol] + ATP [cytosol] + CoA [cytosol]
   Genes: ACSL4

557. (reversible) (No2) (HMR_0385_REVNo2)
   0.00023148 prot_O95573 [extracellular] + pmet_HMR_0385_REV [cytosol] => 13,16,19-docosatrienoic acid [cytosol] + ATP [cytosol] + CoA [cytosol]
   Genes: ACSL3

558. (reversible) (No3) (HMR_0385_REVNo3)
   0.00023148 prot_O14975 [extracellular] + pmet_HMR_0385_REV [cytosol] => 13,16,19-docosatrienoic acid [cytosol] + ATP [cytosol] + CoA [cytosol]
   Genes: SLC27A2

559. (reversible) (No4) (HMR_0385_REVNo4)
   0.00023148 prot_P33121 [extracellular] + pmet_HMR_0385_REV [cytosol] => 13,16,19-docosatrienoic acid [cytosol] + ATP [cytosol] + CoA [cytosol]
   Genes: ACSL1

560. (reversible) (No5) (HMR_0385_REVNo5)
   0.00023148 prot_Q9ULC5 [extracellular] + pmet_HMR_0385_REV [cytosol] => 13,16,19-docosatrienoic acid [cytosol] + ATP [cytosol] + CoA [cytosol]
   Genes: ACSL5

561. (No2) (HMR_0385No2)
   0.0095785 prot_O95573 [extracellular] + pmet_HMR_0385 [cytosol] => 13,16,19-docosatrienoyl-CoA [cytosol] + AMP [cytosol] + PPi [cytosol]
   Genes: ACSL3

562. (No3) (HMR_0385No3)
   0.0095785 prot_O14975 [extracellular] + pmet_HMR_0385 [cytosol] => 13,16,19-docosatrienoyl-CoA [cytosol] + AMP [cytosol] + PPi [cytosol]
   Genes: SLC27A2

563. (No4) (HMR_0385No4)
   0.0095785 prot_P33121 [extracellular] + pmet_HMR_0385 [cytosol] => 13,16,19-docosatrienoyl-CoA [cytosol] + AMP [cytosol] + PPi [cytosol]
   Genes: ACSL1

564. (No5) (HMR_0385No5)
   0.0095785 prot_Q9ULC5 [extracellular] + pmet_HMR_0385 [cytosol] => 13,16,19-docosatrienoyl-CoA [cytosol] + AMP [cytosol] + PPi [cytosol]
   Genes: ACSL5

565. (arm) (arm_HMR_0389)
   10,13,16,19-docosatetraenoic acid + ATP + CoA => pmet_HMR_0389  (cytosol)
   Genes: ACSL4 or ACSL3 or SLC27A2 or ACSL1 or ACSL5

566. (No1) (HMR_0389No1)
   0.0095785 prot_O60488 [extracellular] + pmet_HMR_0389 [cytosol] => 10,13,16,19-docosatetraenoyl-CoA [cytosol] + AMP [cytosol] + PPi [cytosol]
   Genes: ACSL4

567. (reversible) (arm) (arm_HMR_0389_REV)
   10,13,16,19-docosatetraenoyl-CoA + AMP + PPi => pmet_HMR_0389_REV  (cytosol)
   Genes: ACSL4 or ACSL3 or SLC27A2 or ACSL1 or ACSL5

568. (reversible) (No1) (HMR_0389_REVNo1)
   0.00023148 prot_O60488 [extracellular] + pmet_HMR_0389_REV [cytosol] => 10,13,16,19-docosatetraenoic acid [cytosol] + ATP [cytosol] + CoA [cytosol]
   Genes: ACSL4

569. (reversible) (No2) (HMR_0389_REVNo2)
   0.00023148 prot_O95573 [extracellular] + pmet_HMR_0389_REV [cytosol] => 10,13,16,19-docosatetraenoic acid [cytosol] + ATP [cytosol] + CoA [cytosol]
   Genes: ACSL3

570. (reversible) (No3) (HMR_0389_REVNo3)
   0.00023148 prot_O14975 [extracellular] + pmet_HMR_0389_REV [cytosol] => 10,13,16,19-docosatetraenoic acid [cytosol] + ATP [cytosol] + CoA [cytosol]
   Genes: SLC27A2

571. (reversible) (No4) (HMR_0389_REVNo4)
   0.00023148 prot_P33121 [extracellular] + pmet_HMR_0389_REV [cytosol] => 10,13,16,19-docosatetraenoic acid [cytosol] + ATP [cytosol] + CoA [cytosol]
   Genes: ACSL1

572. (reversible) (No5) (HMR_0389_REVNo5)
   0.00023148 prot_Q9ULC5 [extracellular] + pmet_HMR_0389_REV [cytosol] => 10,13,16,19-docosatetraenoic acid [cytosol] + ATP [cytosol] + CoA [cytosol]
   Genes: ACSL5

573. (No2) (HMR_0389No2)
   0.0095785 prot_O95573 [extracellular] + pmet_HMR_0389 [cytosol] => 10,13,16,19-docosatetraenoyl-CoA [cytosol] + AMP [cytosol] + PPi [cytosol]
   Genes: ACSL3

574. (No3) (HMR_0389No3)
   0.0095785 prot_O14975 [extracellular] + pmet_HMR_0389 [cytosol] => 10,13,16,19-docosatetraenoyl-CoA [cytosol] + AMP [cytosol] + PPi [cytosol]
   Genes: SLC27A2

575. (No4) (HMR_0389No4)
   0.0095785 prot_P33121 [extracellular] + pmet_HMR_0389 [cytosol] => 10,13,16,19-docosatetraenoyl-CoA [cytosol] + AMP [cytosol] + PPi [cytosol]
   Genes: ACSL1

576. (No5) (HMR_0389No5)
   0.0095785 prot_Q9ULC5 [extracellular] + pmet_HMR_0389 [cytosol] => 10,13,16,19-docosatetraenoyl-CoA [cytosol] + AMP [cytosol] + PPi [cytosol]
   Genes: ACSL5

577. (arm) (arm_HMR_0393)
   12,15,18,21-tetracosatetraenoic acid + ATP + CoA => pmet_HMR_0393  (cytosol)
   Genes: ACSL4 or ACSL3 or SLC27A2 or ACSL1 or ACSL5

578. (No1) (HMR_0393No1)
   0.0095785 prot_O60488 [extracellular] + pmet_HMR_0393 [cytosol] => 12,15,18,21-tetracosatetraenoyl-CoA [cytosol] + AMP [cytosol] + PPi [cytosol]
   Genes: ACSL4

579. (reversible) (arm) (arm_HMR_0393_REV)
   12,15,18,21-tetracosatetraenoyl-CoA + AMP + PPi => pmet_HMR_0393_REV  (cytosol)
   Genes: ACSL4 or ACSL3 or SLC27A2 or ACSL1 or ACSL5

580. (reversible) (No1) (HMR_0393_REVNo1)
   0.00023148 prot_O60488 [extracellular] + pmet_HMR_0393_REV [cytosol] => 12,15,18,21-tetracosatetraenoic acid [cytosol] + ATP [cytosol] + CoA [cytosol]
   Genes: ACSL4

581. (reversible) (No2) (HMR_0393_REVNo2)
   0.00023148 prot_O95573 [extracellular] + pmet_HMR_0393_REV [cytosol] => 12,15,18,21-tetracosatetraenoic acid [cytosol] + ATP [cytosol] + CoA [cytosol]
   Genes: ACSL3

582. (reversible) (No3) (HMR_0393_REVNo3)
   0.00023148 prot_O14975 [extracellular] + pmet_HMR_0393_REV [cytosol] => 12,15,18,21-tetracosatetraenoic acid [cytosol] + ATP [cytosol] + CoA [cytosol]
   Genes: SLC27A2

583. (reversible) (No4) (HMR_0393_REVNo4)
   0.00023148 prot_P33121 [extracellular] + pmet_HMR_0393_REV [cytosol] => 12,15,18,21-tetracosatetraenoic acid [cytosol] + ATP [cytosol] + CoA [cytosol]
   Genes: ACSL1

584. (reversible) (No5) (HMR_0393_REVNo5)
   0.00023148 prot_Q9ULC5 [extracellular] + pmet_HMR_0393_REV [cytosol] => 12,15,18,21-tetracosatetraenoic acid [cytosol] + ATP [cytosol] + CoA [cytosol]
   Genes: ACSL5

585. (No2) (HMR_0393No2)
   0.0095785 prot_O95573 [extracellular] + pmet_HMR_0393 [cytosol] => 12,15,18,21-tetracosatetraenoyl-CoA [cytosol] + AMP [cytosol] + PPi [cytosol]
   Genes: ACSL3

586. (No3) (HMR_0393No3)
   0.0095785 prot_O14975 [extracellular] + pmet_HMR_0393 [cytosol] => 12,15,18,21-tetracosatetraenoyl-CoA [cytosol] + AMP [cytosol] + PPi [cytosol]
   Genes: SLC27A2

587. (No4) (HMR_0393No4)
   0.0095785 prot_P33121 [extracellular] + pmet_HMR_0393 [cytosol] => 12,15,18,21-tetracosatetraenoyl-CoA [cytosol] + AMP [cytosol] + PPi [cytosol]
   Genes: ACSL1

588. (No5) (HMR_0393No5)
   0.0095785 prot_Q9ULC5 [extracellular] + pmet_HMR_0393 [cytosol] => 12,15,18,21-tetracosatetraenoyl-CoA [cytosol] + AMP [cytosol] + PPi [cytosol]
   Genes: ACSL5

589. (arm) (arm_HMR_0397)
   AMP + linoleoyl-CoA + PPi => pmet_HMR_0397  (cytosol)
   Genes: ACSL4 or ACSL3 or SLC27A2 or ACSL1 or ACSL5

590. (No1) (HMR_0397No1)
   0.00023148 prot_O60488 [extracellular] + pmet_HMR_0397 [cytosol] => ATP [cytosol] + CoA [cytosol] + linoleate [cytosol]
   Genes: ACSL4

591. (reversible) (arm) (arm_HMR_0397_REV)
   ATP + CoA + linoleate => pmet_HMR_0397_REV  (cytosol)
   Genes: ACSL4 or ACSL3 or SLC27A2 or ACSL1 or ACSL5

592. (reversible) (No1) (HMR_0397_REVNo1)
   0.0095785 prot_O60488 [extracellular] + pmet_HMR_0397_REV [cytosol] => AMP [cytosol] + linoleoyl-CoA [cytosol] + PPi [cytosol]
   Genes: ACSL4

593. (reversible) (No2) (HMR_0397_REVNo2)
   0.0095785 prot_O95573 [extracellular] + pmet_HMR_0397_REV [cytosol] => AMP [cytosol] + linoleoyl-CoA [cytosol] + PPi [cytosol]
   Genes: ACSL3

594. (reversible) (No3) (HMR_0397_REVNo3)
   0.0095785 prot_O14975 [extracellular] + pmet_HMR_0397_REV [cytosol] => AMP [cytosol] + linoleoyl-CoA [cytosol] + PPi [cytosol]
   Genes: SLC27A2

595. (reversible) (No4) (HMR_0397_REVNo4)
   0.0095785 prot_P33121 [extracellular] + pmet_HMR_0397_REV [cytosol] => AMP [cytosol] + linoleoyl-CoA [cytosol] + PPi [cytosol]
   Genes: ACSL1

596. (reversible) (No5) (HMR_0397_REVNo5)
   0.0095785 prot_Q9ULC5 [extracellular] + pmet_HMR_0397_REV [cytosol] => AMP [cytosol] + linoleoyl-CoA [cytosol] + PPi [cytosol]
   Genes: ACSL5

597. (No2) (HMR_0397No2)
   0.00023148 prot_O95573 [extracellular] + pmet_HMR_0397 [cytosol] => ATP [cytosol] + CoA [cytosol] + linoleate [cytosol]
   Genes: ACSL3

598. (No3) (HMR_0397No3)
   0.00023148 prot_O14975 [extracellular] + pmet_HMR_0397 [cytosol] => ATP [cytosol] + CoA [cytosol] + linoleate [cytosol]
   Genes: SLC27A2

599. (No4) (HMR_0397No4)
   0.00023148 prot_P33121 [extracellular] + pmet_HMR_0397 [cytosol] => ATP [cytosol] + CoA [cytosol] + linoleate [cytosol]
   Genes: ACSL1

600. (No5) (HMR_0397No5)
   0.00023148 prot_Q9ULC5 [extracellular] + pmet_HMR_0397 [cytosol] => ATP [cytosol] + CoA [cytosol] + linoleate [cytosol]
   Genes: ACSL5

601. (arm) (arm_HMR_0401)
   AMP + gamma-linolenoyl-CoA + PPi => pmet_HMR_0401  (cytosol)
   Genes: ACSL4 or ACSL3 or SLC27A2 or ACSL1 or ACSL5

602. (No1) (HMR_0401No1)
   0.00023148 prot_O60488 [extracellular] + pmet_HMR_0401 [cytosol] => ATP [cytosol] + CoA [cytosol] + gamma-linolenate [cytosol]
   Genes: ACSL4

603. (reversible) (arm) (arm_HMR_0401_REV)
   ATP + CoA + gamma-linolenate => pmet_HMR_0401_REV  (cytosol)
   Genes: ACSL4 or ACSL3 or SLC27A2 or ACSL1 or ACSL5

604. (reversible) (No1) (HMR_0401_REVNo1)
   0.0095785 prot_O60488 [extracellular] + pmet_HMR_0401_REV [cytosol] => AMP [cytosol] + gamma-linolenoyl-CoA [cytosol] + PPi [cytosol]
   Genes: ACSL4

605. (reversible) (No2) (HMR_0401_REVNo2)
   0.0095785 prot_O95573 [extracellular] + pmet_HMR_0401_REV [cytosol] => AMP [cytosol] + gamma-linolenoyl-CoA [cytosol] + PPi [cytosol]
   Genes: ACSL3

606. (reversible) (No3) (HMR_0401_REVNo3)
   0.0095785 prot_O14975 [extracellular] + pmet_HMR_0401_REV [cytosol] => AMP [cytosol] + gamma-linolenoyl-CoA [cytosol] + PPi [cytosol]
   Genes: SLC27A2

607. (reversible) (No4) (HMR_0401_REVNo4)
   0.0095785 prot_P33121 [extracellular] + pmet_HMR_0401_REV [cytosol] => AMP [cytosol] + gamma-linolenoyl-CoA [cytosol] + PPi [cytosol]
   Genes: ACSL1

608. (reversible) (No5) (HMR_0401_REVNo5)
   0.0095785 prot_Q9ULC5 [extracellular] + pmet_HMR_0401_REV [cytosol] => AMP [cytosol] + gamma-linolenoyl-CoA [cytosol] + PPi [cytosol]
   Genes: ACSL5

609. (No2) (HMR_0401No2)
   0.00023148 prot_O95573 [extracellular] + pmet_HMR_0401 [cytosol] => ATP [cytosol] + CoA [cytosol] + gamma-linolenate [cytosol]
   Genes: ACSL3

610. (No3) (HMR_0401No3)
   0.00023148 prot_O14975 [extracellular] + pmet_HMR_0401 [cytosol] => ATP [cytosol] + CoA [cytosol] + gamma-linolenate [cytosol]
   Genes: SLC27A2

611. (No4) (HMR_0401No4)
   0.00023148 prot_P33121 [extracellular] + pmet_HMR_0401 [cytosol] => ATP [cytosol] + CoA [cytosol] + gamma-linolenate [cytosol]
   Genes: ACSL1

612. (No5) (HMR_0401No5)
   0.00023148 prot_Q9ULC5 [extracellular] + pmet_HMR_0401 [cytosol] => ATP [cytosol] + CoA [cytosol] + gamma-linolenate [cytosol]
   Genes: ACSL5

613. (arm) (arm_HMR_0405)
   AMP + dihomo-gamma-linolenoyl-CoA + PPi => pmet_HMR_0405  (cytosol)
   Genes: ACSL4 or ACSL3 or SLC27A2 or ACSL1 or ACSL5

614. (No1) (HMR_0405No1)
   0.00023148 prot_O60488 [extracellular] + pmet_HMR_0405 [cytosol] => ATP [cytosol] + CoA [cytosol] + dihomo-gamma-linolenate [cytosol]
   Genes: ACSL4

615. (reversible) (arm) (arm_HMR_0405_REV)
   ATP + CoA + dihomo-gamma-linolenate => pmet_HMR_0405_REV  (cytosol)
   Genes: ACSL4 or ACSL3 or SLC27A2 or ACSL1 or ACSL5

616. (reversible) (No1) (HMR_0405_REVNo1)
   0.0095785 prot_O60488 [extracellular] + pmet_HMR_0405_REV [cytosol] => AMP [cytosol] + dihomo-gamma-linolenoyl-CoA [cytosol] + PPi [cytosol]
   Genes: ACSL4

617. (reversible) (No2) (HMR_0405_REVNo2)
   0.0095785 prot_O95573 [extracellular] + pmet_HMR_0405_REV [cytosol] => AMP [cytosol] + dihomo-gamma-linolenoyl-CoA [cytosol] + PPi [cytosol]
   Genes: ACSL3

618. (reversible) (No3) (HMR_0405_REVNo3)
   0.0095785 prot_O14975 [extracellular] + pmet_HMR_0405_REV [cytosol] => AMP [cytosol] + dihomo-gamma-linolenoyl-CoA [cytosol] + PPi [cytosol]
   Genes: SLC27A2

619. (reversible) (No4) (HMR_0405_REVNo4)
   0.0095785 prot_P33121 [extracellular] + pmet_HMR_0405_REV [cytosol] => AMP [cytosol] + dihomo-gamma-linolenoyl-CoA [cytosol] + PPi [cytosol]
   Genes: ACSL1

620. (reversible) (No5) (HMR_0405_REVNo5)
   0.0095785 prot_Q9ULC5 [extracellular] + pmet_HMR_0405_REV [cytosol] => AMP [cytosol] + dihomo-gamma-linolenoyl-CoA [cytosol] + PPi [cytosol]
   Genes: ACSL5

621. (No2) (HMR_0405No2)
   0.00023148 prot_O95573 [extracellular] + pmet_HMR_0405 [cytosol] => ATP [cytosol] + CoA [cytosol] + dihomo-gamma-linolenate [cytosol]
   Genes: ACSL3

622. (No3) (HMR_0405No3)
   0.00023148 prot_O14975 [extracellular] + pmet_HMR_0405 [cytosol] => ATP [cytosol] + CoA [cytosol] + dihomo-gamma-linolenate [cytosol]
   Genes: SLC27A2

623. (No4) (HMR_0405No4)
   0.00023148 prot_P33121 [extracellular] + pmet_HMR_0405 [cytosol] => ATP [cytosol] + CoA [cytosol] + dihomo-gamma-linolenate [cytosol]
   Genes: ACSL1

624. (No5) (HMR_0405No5)
   0.00023148 prot_Q9ULC5 [extracellular] + pmet_HMR_0405 [cytosol] => ATP [cytosol] + CoA [cytosol] + dihomo-gamma-linolenate [cytosol]
   Genes: ACSL5

625. (arm) (arm_HMR_0409)
   AMP + arachidonyl-CoA + PPi => pmet_HMR_0409  (cytosol)
   Genes: ACSL4 or ACSL3 or SLC27A2 or ACSL1 or ACSL5

626. (No1) (HMR_0409No1)
   0.00023148 prot_O60488 [extracellular] + pmet_HMR_0409 [cytosol] => arachidonate [cytosol] + ATP [cytosol] + CoA [cytosol]
   Genes: ACSL4

627. (reversible) (arm) (arm_HMR_0409_REV)
   arachidonate + ATP + CoA => pmet_HMR_0409_REV  (cytosol)
   Genes: ACSL4 or ACSL3 or SLC27A2 or ACSL1 or ACSL5

628. (reversible) (No1) (HMR_0409_REVNo1)
   0.0095785 prot_O60488 [extracellular] + pmet_HMR_0409_REV [cytosol] => AMP [cytosol] + arachidonyl-CoA [cytosol] + PPi [cytosol]
   Genes: ACSL4

629. (reversible) (No2) (HMR_0409_REVNo2)
   0.0095785 prot_O95573 [extracellular] + pmet_HMR_0409_REV [cytosol] => AMP [cytosol] + arachidonyl-CoA [cytosol] + PPi [cytosol]
   Genes: ACSL3

630. (reversible) (No3) (HMR_0409_REVNo3)
   0.0095785 prot_O14975 [extracellular] + pmet_HMR_0409_REV [cytosol] => AMP [cytosol] + arachidonyl-CoA [cytosol] + PPi [cytosol]
   Genes: SLC27A2

631. (reversible) (No4) (HMR_0409_REVNo4)
   0.0095785 prot_P33121 [extracellular] + pmet_HMR_0409_REV [cytosol] => AMP [cytosol] + arachidonyl-CoA [cytosol] + PPi [cytosol]
   Genes: ACSL1

632. (reversible) (No5) (HMR_0409_REVNo5)
   0.0095785 prot_Q9ULC5 [extracellular] + pmet_HMR_0409_REV [cytosol] => AMP [cytosol] + arachidonyl-CoA [cytosol] + PPi [cytosol]
   Genes: ACSL5

633. (No2) (HMR_0409No2)
   0.00023148 prot_O95573 [extracellular] + pmet_HMR_0409 [cytosol] => arachidonate [cytosol] + ATP [cytosol] + CoA [cytosol]
   Genes: ACSL3

634. (No3) (HMR_0409No3)
   0.00023148 prot_O14975 [extracellular] + pmet_HMR_0409 [cytosol] => arachidonate [cytosol] + ATP [cytosol] + CoA [cytosol]
   Genes: SLC27A2

635. (No4) (HMR_0409No4)
   0.00023148 prot_P33121 [extracellular] + pmet_HMR_0409 [cytosol] => arachidonate [cytosol] + ATP [cytosol] + CoA [cytosol]
   Genes: ACSL1

636. (No5) (HMR_0409No5)
   0.00023148 prot_Q9ULC5 [extracellular] + pmet_HMR_0409 [cytosol] => arachidonate [cytosol] + ATP [cytosol] + CoA [cytosol]
   Genes: ACSL5

637. (arm) (arm_HMR_0413)
   (7Z,10Z,13Z,16Z)-docosatetraenoyl-CoA + AMP + PPi => pmet_HMR_0413  (cytosol)
   Genes: ACSL4 or ACSL3 or SLC27A2 or ACSL1 or ACSL5

638. (No1) (HMR_0413No1)
   0.00023148 prot_O60488 [extracellular] + pmet_HMR_0413 [cytosol] => adrenic acid [cytosol] + ATP [cytosol] + CoA [cytosol]
   Genes: ACSL4

639. (reversible) (arm) (arm_HMR_0413_REV)
   adrenic acid + ATP + CoA => pmet_HMR_0413_REV  (cytosol)
   Genes: ACSL4 or ACSL3 or SLC27A2 or ACSL1 or ACSL5

640. (reversible) (No1) (HMR_0413_REVNo1)
   0.0095785 prot_O60488 [extracellular] + pmet_HMR_0413_REV [cytosol] => (7Z,10Z,13Z,16Z)-docosatetraenoyl-CoA [cytosol] + AMP [cytosol] + PPi [cytosol]
   Genes: ACSL4

641. (reversible) (No2) (HMR_0413_REVNo2)
   0.0095785 prot_O95573 [extracellular] + pmet_HMR_0413_REV [cytosol] => (7Z,10Z,13Z,16Z)-docosatetraenoyl-CoA [cytosol] + AMP [cytosol] + PPi [cytosol]
   Genes: ACSL3

642. (reversible) (No3) (HMR_0413_REVNo3)
   0.0095785 prot_O14975 [extracellular] + pmet_HMR_0413_REV [cytosol] => (7Z,10Z,13Z,16Z)-docosatetraenoyl-CoA [cytosol] + AMP [cytosol] + PPi [cytosol]
   Genes: SLC27A2

643. (reversible) (No4) (HMR_0413_REVNo4)
   0.0095785 prot_P33121 [extracellular] + pmet_HMR_0413_REV [cytosol] => (7Z,10Z,13Z,16Z)-docosatetraenoyl-CoA [cytosol] + AMP [cytosol] + PPi [cytosol]
   Genes: ACSL1

644. (reversible) (No5) (HMR_0413_REVNo5)
   0.0095785 prot_Q9ULC5 [extracellular] + pmet_HMR_0413_REV [cytosol] => (7Z,10Z,13Z,16Z)-docosatetraenoyl-CoA [cytosol] + AMP [cytosol] + PPi [cytosol]
   Genes: ACSL5

645. (No2) (HMR_0413No2)
   0.00023148 prot_O95573 [extracellular] + pmet_HMR_0413 [cytosol] => adrenic acid [cytosol] + ATP [cytosol] + CoA [cytosol]
   Genes: ACSL3

646. (No3) (HMR_0413No3)
   0.00023148 prot_O14975 [extracellular] + pmet_HMR_0413 [cytosol] => adrenic acid [cytosol] + ATP [cytosol] + CoA [cytosol]
   Genes: SLC27A2

647. (No4) (HMR_0413No4)
   0.00023148 prot_P33121 [extracellular] + pmet_HMR_0413 [cytosol] => adrenic acid [cytosol] + ATP [cytosol] + CoA [cytosol]
   Genes: ACSL1

648. (No5) (HMR_0413No5)
   0.00023148 prot_Q9ULC5 [extracellular] + pmet_HMR_0413 [cytosol] => adrenic acid [cytosol] + ATP [cytosol] + CoA [cytosol]
   Genes: ACSL5

649. (arm) (arm_HMR_0417)
   (9Z,12Z,15Z,18Z)-TTA + ATP + CoA => pmet_HMR_0417  (cytosol)
   Genes: ACSL4 or ACSL3 or SLC27A2 or ACSL1 or ACSL5

650. (No1) (HMR_0417No1)
   0.0095785 prot_O60488 [extracellular] + pmet_HMR_0417 [cytosol] => (9Z,12Z,15Z,18Z)-tetracosatetraenoyl-CoA [cytosol] + AMP [cytosol] + PPi [cytosol]
   Genes: ACSL4

651. (reversible) (arm) (arm_HMR_0417_REV)
   (9Z,12Z,15Z,18Z)-tetracosatetraenoyl-CoA + AMP + PPi => pmet_HMR_0417_REV  (cytosol)
   Genes: ACSL4 or ACSL3 or SLC27A2 or ACSL1 or ACSL5

652. (reversible) (No1) (HMR_0417_REVNo1)
   0.00023148 prot_O60488 [extracellular] + pmet_HMR_0417_REV [cytosol] => (9Z,12Z,15Z,18Z)-TTA [cytosol] + ATP [cytosol] + CoA [cytosol]
   Genes: ACSL4

653. (reversible) (No2) (HMR_0417_REVNo2)
   0.00023148 prot_O95573 [extracellular] + pmet_HMR_0417_REV [cytosol] => (9Z,12Z,15Z,18Z)-TTA [cytosol] + ATP [cytosol] + CoA [cytosol]
   Genes: ACSL3

654. (reversible) (No3) (HMR_0417_REVNo3)
   0.00023148 prot_O14975 [extracellular] + pmet_HMR_0417_REV [cytosol] => (9Z,12Z,15Z,18Z)-TTA [cytosol] + ATP [cytosol] + CoA [cytosol]
   Genes: SLC27A2

655. (reversible) (No4) (HMR_0417_REVNo4)
   0.00023148 prot_P33121 [extracellular] + pmet_HMR_0417_REV [cytosol] => (9Z,12Z,15Z,18Z)-TTA [cytosol] + ATP [cytosol] + CoA [cytosol]
   Genes: ACSL1

656. (reversible) (No5) (HMR_0417_REVNo5)
   0.00023148 prot_Q9ULC5 [extracellular] + pmet_HMR_0417_REV [cytosol] => (9Z,12Z,15Z,18Z)-TTA [cytosol] + ATP [cytosol] + CoA [cytosol]
   Genes: ACSL5

657. (No2) (HMR_0417No2)
   0.0095785 prot_O95573 [extracellular] + pmet_HMR_0417 [cytosol] => (9Z,12Z,15Z,18Z)-tetracosatetraenoyl-CoA [cytosol] + AMP [cytosol] + PPi [cytosol]
   Genes: ACSL3

658. (No3) (HMR_0417No3)
   0.0095785 prot_O14975 [extracellular] + pmet_HMR_0417 [cytosol] => (9Z,12Z,15Z,18Z)-tetracosatetraenoyl-CoA [cytosol] + AMP [cytosol] + PPi [cytosol]
   Genes: SLC27A2

659. (No4) (HMR_0417No4)
   0.0095785 prot_P33121 [extracellular] + pmet_HMR_0417 [cytosol] => (9Z,12Z,15Z,18Z)-tetracosatetraenoyl-CoA [cytosol] + AMP [cytosol] + PPi [cytosol]
   Genes: ACSL1

660. (No5) (HMR_0417No5)
   0.0095785 prot_Q9ULC5 [extracellular] + pmet_HMR_0417 [cytosol] => (9Z,12Z,15Z,18Z)-tetracosatetraenoyl-CoA [cytosol] + AMP [cytosol] + PPi [cytosol]
   Genes: ACSL5

661. (arm) (arm_HMR_0421)
   (6Z,9Z,12Z,15Z,18Z)-TPA + ATP + CoA => pmet_HMR_0421  (cytosol)
   Genes: ACSL4 or ACSL3 or SLC27A2 or ACSL1 or ACSL5

662. (No1) (HMR_0421No1)
   0.0095785 prot_O60488 [extracellular] + pmet_HMR_0421 [cytosol] => (6Z,9Z,12Z,15Z,18Z)-tetracosapentaenoyl-CoA [cytosol] + AMP [cytosol] + PPi [cytosol]
   Genes: ACSL4

663. (reversible) (arm) (arm_HMR_0421_REV)
   (6Z,9Z,12Z,15Z,18Z)-tetracosapentaenoyl-CoA + AMP + PPi => pmet_HMR_0421_REV  (cytosol)
   Genes: ACSL4 or ACSL3 or SLC27A2 or ACSL1 or ACSL5

664. (reversible) (No1) (HMR_0421_REVNo1)
   0.00023148 prot_O60488 [extracellular] + pmet_HMR_0421_REV [cytosol] => (6Z,9Z,12Z,15Z,18Z)-TPA [cytosol] + ATP [cytosol] + CoA [cytosol]
   Genes: ACSL4

665. (reversible) (No2) (HMR_0421_REVNo2)
   0.00023148 prot_O95573 [extracellular] + pmet_HMR_0421_REV [cytosol] => (6Z,9Z,12Z,15Z,18Z)-TPA [cytosol] + ATP [cytosol] + CoA [cytosol]
   Genes: ACSL3

666. (reversible) (No3) (HMR_0421_REVNo3)
   0.00023148 prot_O14975 [extracellular] + pmet_HMR_0421_REV [cytosol] => (6Z,9Z,12Z,15Z,18Z)-TPA [cytosol] + ATP [cytosol] + CoA [cytosol]
   Genes: SLC27A2

667. (reversible) (No4) (HMR_0421_REVNo4)
   0.00023148 prot_P33121 [extracellular] + pmet_HMR_0421_REV [cytosol] => (6Z,9Z,12Z,15Z,18Z)-TPA [cytosol] + ATP [cytosol] + CoA [cytosol]
   Genes: ACSL1

668. (reversible) (No5) (HMR_0421_REVNo5)
   0.00023148 prot_Q9ULC5 [extracellular] + pmet_HMR_0421_REV [cytosol] => (6Z,9Z,12Z,15Z,18Z)-TPA [cytosol] + ATP [cytosol] + CoA [cytosol]
   Genes: ACSL5

669. (No2) (HMR_0421No2)
   0.0095785 prot_O95573 [extracellular] + pmet_HMR_0421 [cytosol] => (6Z,9Z,12Z,15Z,18Z)-tetracosapentaenoyl-CoA [cytosol] + AMP [cytosol] + PPi [cytosol]
   Genes: ACSL3

670. (No3) (HMR_0421No3)
   0.0095785 prot_O14975 [extracellular] + pmet_HMR_0421 [cytosol] => (6Z,9Z,12Z,15Z,18Z)-tetracosapentaenoyl-CoA [cytosol] + AMP [cytosol] + PPi [cytosol]
   Genes: SLC27A2

671. (No4) (HMR_0421No4)
   0.0095785 prot_P33121 [extracellular] + pmet_HMR_0421 [cytosol] => (6Z,9Z,12Z,15Z,18Z)-tetracosapentaenoyl-CoA [cytosol] + AMP [cytosol] + PPi [cytosol]
   Genes: ACSL1

672. (No5) (HMR_0421No5)
   0.0095785 prot_Q9ULC5 [extracellular] + pmet_HMR_0421 [cytosol] => (6Z,9Z,12Z,15Z,18Z)-tetracosapentaenoyl-CoA [cytosol] + AMP [cytosol] + PPi [cytosol]
   Genes: ACSL5

673. (arm) (arm_HMR_0425)
   (4Z,7Z,10Z,13Z,16Z)-DPA + ATP + CoA => pmet_HMR_0425  (cytosol)
   Genes: ACSL4 or ACSL3 or SLC27A2 or ACSL1 or ACSL5

674. (No1) (HMR_0425No1)
   0.0095785 prot_O60488 [extracellular] + pmet_HMR_0425 [cytosol] => (4Z,7Z,10Z,13Z,16Z)-docosapentaenoyl-CoA [cytosol] + AMP [cytosol] + PPi [cytosol]
   Genes: ACSL4

675. (reversible) (arm) (arm_HMR_0425_REV)
   (4Z,7Z,10Z,13Z,16Z)-docosapentaenoyl-CoA + AMP + PPi => pmet_HMR_0425_REV  (cytosol)
   Genes: ACSL4 or ACSL3 or SLC27A2 or ACSL1 or ACSL5

676. (reversible) (No1) (HMR_0425_REVNo1)
   0.00023148 prot_O60488 [extracellular] + pmet_HMR_0425_REV [cytosol] => (4Z,7Z,10Z,13Z,16Z)-DPA [cytosol] + ATP [cytosol] + CoA [cytosol]
   Genes: ACSL4

677. (reversible) (No2) (HMR_0425_REVNo2)
   0.00023148 prot_O95573 [extracellular] + pmet_HMR_0425_REV [cytosol] => (4Z,7Z,10Z,13Z,16Z)-DPA [cytosol] + ATP [cytosol] + CoA [cytosol]
   Genes: ACSL3

678. (reversible) (No3) (HMR_0425_REVNo3)
   0.00023148 prot_O14975 [extracellular] + pmet_HMR_0425_REV [cytosol] => (4Z,7Z,10Z,13Z,16Z)-DPA [cytosol] + ATP [cytosol] + CoA [cytosol]
   Genes: SLC27A2

679. (reversible) (No4) (HMR_0425_REVNo4)
   0.00023148 prot_P33121 [extracellular] + pmet_HMR_0425_REV [cytosol] => (4Z,7Z,10Z,13Z,16Z)-DPA [cytosol] + ATP [cytosol] + CoA [cytosol]
   Genes: ACSL1

680. (reversible) (No5) (HMR_0425_REVNo5)
   0.00023148 prot_Q9ULC5 [extracellular] + pmet_HMR_0425_REV [cytosol] => (4Z,7Z,10Z,13Z,16Z)-DPA [cytosol] + ATP [cytosol] + CoA [cytosol]
   Genes: ACSL5

681. (No2) (HMR_0425No2)
   0.0095785 prot_O95573 [extracellular] + pmet_HMR_0425 [cytosol] => (4Z,7Z,10Z,13Z,16Z)-docosapentaenoyl-CoA [cytosol] + AMP [cytosol] + PPi [cytosol]
   Genes: ACSL3

682. (No3) (HMR_0425No3)
   0.0095785 prot_O14975 [extracellular] + pmet_HMR_0425 [cytosol] => (4Z,7Z,10Z,13Z,16Z)-docosapentaenoyl-CoA [cytosol] + AMP [cytosol] + PPi [cytosol]
   Genes: SLC27A2

683. (No4) (HMR_0425No4)
   0.0095785 prot_P33121 [extracellular] + pmet_HMR_0425 [cytosol] => (4Z,7Z,10Z,13Z,16Z)-docosapentaenoyl-CoA [cytosol] + AMP [cytosol] + PPi [cytosol]
   Genes: ACSL1

684. (No5) (HMR_0425No5)
   0.0095785 prot_Q9ULC5 [extracellular] + pmet_HMR_0425 [cytosol] => (4Z,7Z,10Z,13Z,16Z)-docosapentaenoyl-CoA [cytosol] + AMP [cytosol] + PPi [cytosol]
   Genes: ACSL5

685. (arm) (arm_HMR_0429)
   (11Z,14Z)-eicosadienoic acid + ATP + CoA => pmet_HMR_0429  (cytosol)
   Genes: ACSL4 or ACSL3 or SLC27A2 or ACSL1 or ACSL5

686. (No1) (HMR_0429No1)
   0.0095785 prot_O60488 [extracellular] + pmet_HMR_0429 [cytosol] => (11Z,14Z)-eicosadienoyl-CoA [cytosol] + AMP [cytosol] + PPi [cytosol]
   Genes: ACSL4

687. (reversible) (arm) (arm_HMR_0429_REV)
   (11Z,14Z)-eicosadienoyl-CoA + AMP + PPi => pmet_HMR_0429_REV  (cytosol)
   Genes: ACSL4 or ACSL3 or SLC27A2 or ACSL1 or ACSL5

688. (reversible) (No1) (HMR_0429_REVNo1)
   0.00023148 prot_O60488 [extracellular] + pmet_HMR_0429_REV [cytosol] => (11Z,14Z)-eicosadienoic acid [cytosol] + ATP [cytosol] + CoA [cytosol]
   Genes: ACSL4

689. (reversible) (No2) (HMR_0429_REVNo2)
   0.00023148 prot_O95573 [extracellular] + pmet_HMR_0429_REV [cytosol] => (11Z,14Z)-eicosadienoic acid [cytosol] + ATP [cytosol] + CoA [cytosol]
   Genes: ACSL3

690. (reversible) (No3) (HMR_0429_REVNo3)
   0.00023148 prot_O14975 [extracellular] + pmet_HMR_0429_REV [cytosol] => (11Z,14Z)-eicosadienoic acid [cytosol] + ATP [cytosol] + CoA [cytosol]
   Genes: SLC27A2

691. (reversible) (No4) (HMR_0429_REVNo4)
   0.00023148 prot_P33121 [extracellular] + pmet_HMR_0429_REV [cytosol] => (11Z,14Z)-eicosadienoic acid [cytosol] + ATP [cytosol] + CoA [cytosol]
   Genes: ACSL1

692. (reversible) (No5) (HMR_0429_REVNo5)
   0.00023148 prot_Q9ULC5 [extracellular] + pmet_HMR_0429_REV [cytosol] => (11Z,14Z)-eicosadienoic acid [cytosol] + ATP [cytosol] + CoA [cytosol]
   Genes: ACSL5

693. (No2) (HMR_0429No2)
   0.0095785 prot_O95573 [extracellular] + pmet_HMR_0429 [cytosol] => (11Z,14Z)-eicosadienoyl-CoA [cytosol] + AMP [cytosol] + PPi [cytosol]
   Genes: ACSL3

694. (No3) (HMR_0429No3)
   0.0095785 prot_O14975 [extracellular] + pmet_HMR_0429 [cytosol] => (11Z,14Z)-eicosadienoyl-CoA [cytosol] + AMP [cytosol] + PPi [cytosol]
   Genes: SLC27A2

695. (No4) (HMR_0429No4)
   0.0095785 prot_P33121 [extracellular] + pmet_HMR_0429 [cytosol] => (11Z,14Z)-eicosadienoyl-CoA [cytosol] + AMP [cytosol] + PPi [cytosol]
   Genes: ACSL1

696. (No5) (HMR_0429No5)
   0.0095785 prot_Q9ULC5 [extracellular] + pmet_HMR_0429 [cytosol] => (11Z,14Z)-eicosadienoyl-CoA [cytosol] + AMP [cytosol] + PPi [cytosol]
   Genes: ACSL5

697. (arm) (arm_HMR_0433)
   (13Z,16Z)-docosadienoic acid + ATP + CoA => pmet_HMR_0433  (cytosol)
   Genes: ACSL4 or ACSL3 or SLC27A2 or ACSL1 or ACSL5

698. (No1) (HMR_0433No1)
   0.0095785 prot_O60488 [extracellular] + pmet_HMR_0433 [cytosol] => (13Z,16Z)-docosadienoyl-CoA [cytosol] + AMP [cytosol] + PPi [cytosol]
   Genes: ACSL4

699. (reversible) (arm) (arm_HMR_0433_REV)
   (13Z,16Z)-docosadienoyl-CoA + AMP + PPi => pmet_HMR_0433_REV  (cytosol)
   Genes: ACSL4 or ACSL3 or SLC27A2 or ACSL1 or ACSL5

700. (reversible) (No1) (HMR_0433_REVNo1)
   0.00023148 prot_O60488 [extracellular] + pmet_HMR_0433_REV [cytosol] => (13Z,16Z)-docosadienoic acid [cytosol] + ATP [cytosol] + CoA [cytosol]
   Genes: ACSL4

701. (reversible) (No2) (HMR_0433_REVNo2)
   0.00023148 prot_O95573 [extracellular] + pmet_HMR_0433_REV [cytosol] => (13Z,16Z)-docosadienoic acid [cytosol] + ATP [cytosol] + CoA [cytosol]
   Genes: ACSL3

702. (reversible) (No3) (HMR_0433_REVNo3)
   0.00023148 prot_O14975 [extracellular] + pmet_HMR_0433_REV [cytosol] => (13Z,16Z)-docosadienoic acid [cytosol] + ATP [cytosol] + CoA [cytosol]
   Genes: SLC27A2

703. (reversible) (No4) (HMR_0433_REVNo4)
   0.00023148 prot_P33121 [extracellular] + pmet_HMR_0433_REV [cytosol] => (13Z,16Z)-docosadienoic acid [cytosol] + ATP [cytosol] + CoA [cytosol]
   Genes: ACSL1

704. (reversible) (No5) (HMR_0433_REVNo5)
   0.00023148 prot_Q9ULC5 [extracellular] + pmet_HMR_0433_REV [cytosol] => (13Z,16Z)-docosadienoic acid [cytosol] + ATP [cytosol] + CoA [cytosol]
   Genes: ACSL5

705. (No2) (HMR_0433No2)
   0.0095785 prot_O95573 [extracellular] + pmet_HMR_0433 [cytosol] => (13Z,16Z)-docosadienoyl-CoA [cytosol] + AMP [cytosol] + PPi [cytosol]
   Genes: ACSL3

706. (No3) (HMR_0433No3)
   0.0095785 prot_O14975 [extracellular] + pmet_HMR_0433 [cytosol] => (13Z,16Z)-docosadienoyl-CoA [cytosol] + AMP [cytosol] + PPi [cytosol]
   Genes: SLC27A2

707. (No4) (HMR_0433No4)
   0.0095785 prot_P33121 [extracellular] + pmet_HMR_0433 [cytosol] => (13Z,16Z)-docosadienoyl-CoA [cytosol] + AMP [cytosol] + PPi [cytosol]
   Genes: ACSL1

708. (No5) (HMR_0433No5)
   0.0095785 prot_Q9ULC5 [extracellular] + pmet_HMR_0433 [cytosol] => (13Z,16Z)-docosadienoyl-CoA [cytosol] + AMP [cytosol] + PPi [cytosol]
   Genes: ACSL5

709. (arm) (arm_HMR_0437)
   10,13,16-docosatrienoyl-CoA + AMP + PPi => pmet_HMR_0437  (cytosol)
   Genes: ACSL4 or ACSL3 or SLC27A2 or ACSL1 or ACSL5

710. (No1) (HMR_0437No1)
   0.00023148 prot_O60488 [extracellular] + pmet_HMR_0437 [cytosol] => 10,13,16-docosatriynoic acid [cytosol] + ATP [cytosol] + CoA [cytosol]
   Genes: ACSL4

711. (reversible) (arm) (arm_HMR_0437_REV)
   10,13,16-docosatriynoic acid + ATP + CoA => pmet_HMR_0437_REV  (cytosol)
   Genes: ACSL4 or ACSL3 or SLC27A2 or ACSL1 or ACSL5

712. (reversible) (No1) (HMR_0437_REVNo1)
   0.0095785 prot_O60488 [extracellular] + pmet_HMR_0437_REV [cytosol] => 10,13,16-docosatrienoyl-CoA [cytosol] + AMP [cytosol] + PPi [cytosol]
   Genes: ACSL4

713. (reversible) (No2) (HMR_0437_REVNo2)
   0.0095785 prot_O95573 [extracellular] + pmet_HMR_0437_REV [cytosol] => 10,13,16-docosatrienoyl-CoA [cytosol] + AMP [cytosol] + PPi [cytosol]
   Genes: ACSL3

714. (reversible) (No3) (HMR_0437_REVNo3)
   0.0095785 prot_O14975 [extracellular] + pmet_HMR_0437_REV [cytosol] => 10,13,16-docosatrienoyl-CoA [cytosol] + AMP [cytosol] + PPi [cytosol]
   Genes: SLC27A2

715. (reversible) (No4) (HMR_0437_REVNo4)
   0.0095785 prot_P33121 [extracellular] + pmet_HMR_0437_REV [cytosol] => 10,13,16-docosatrienoyl-CoA [cytosol] + AMP [cytosol] + PPi [cytosol]
   Genes: ACSL1

716. (reversible) (No5) (HMR_0437_REVNo5)
   0.0095785 prot_Q9ULC5 [extracellular] + pmet_HMR_0437_REV [cytosol] => 10,13,16-docosatrienoyl-CoA [cytosol] + AMP [cytosol] + PPi [cytosol]
   Genes: ACSL5

717. (No2) (HMR_0437No2)
   0.00023148 prot_O95573 [extracellular] + pmet_HMR_0437 [cytosol] => 10,13,16-docosatriynoic acid [cytosol] + ATP [cytosol] + CoA [cytosol]
   Genes: ACSL3

718. (No3) (HMR_0437No3)
   0.00023148 prot_O14975 [extracellular] + pmet_HMR_0437 [cytosol] => 10,13,16-docosatriynoic acid [cytosol] + ATP [cytosol] + CoA [cytosol]
   Genes: SLC27A2

719. (No4) (HMR_0437No4)
   0.00023148 prot_P33121 [extracellular] + pmet_HMR_0437 [cytosol] => 10,13,16-docosatriynoic acid [cytosol] + ATP [cytosol] + CoA [cytosol]
   Genes: ACSL1

720. (No5) (HMR_0437No5)
   0.00023148 prot_Q9ULC5 [extracellular] + pmet_HMR_0437 [cytosol] => 10,13,16-docosatriynoic acid [cytosol] + ATP [cytosol] + CoA [cytosol]
   Genes: ACSL5